AGORA2 Alistipes sp cv1 ERR1022444: Lipopolysaccharide biosynthesis
Organism: Alistipes sp cv1 ERR1022444
30 reactions and 16 genes.

- D-Arabinose 5-phosphate + Water + Phosphoenolpyruvate ⇌ 3-Deoxy-D-manno-octulosonate 8-phosphate + hydrogenphosphate in the cytosol. 3-deoxy-D-manno-octulosonic-acid 8-phosphate synthease, reversible (EC 2.5.1.55), encoded by Alistipes_sp_cv1_ERR1022444.RAST.CDS.5351.
- Water + 3-Deoxy-D-manno-octulosonate 8-phosphate → 3-Deoxy-D-manno-2-octulosonate + hydrogenphosphate in the cytosol. 3-deoxy-manno-octulosonate-8-phosphatase (EC 3.1.3.45), encoded by Alistipes_sp_cv1_ERR1022444.RAST.CDS.5924 or Alistipes_sp_cv1_ERR1022444.RAST.CDS.3442.
- CTP + 3-Deoxy-D-manno-2-octulosonate → CMP-3-deoxy-D-manno-octulosonate + Diphosphate in the cytosol. 3-deoxy-manno-octulosonate cytidylyltransferase (EC 2.7.7.38), encoded by Alistipes_sp_cv1_ERR1022444.RAST.CDS.4808.
- CMP-3-deoxy-D-manno-octulosonate + KDO-lipid IV(A) ⇌ CMP + proton + KDO(2)-lipid IV(A) in the cytosol. 3-deoxy-D-manno-octulosonic acid transferase (EC 2.4.99.13), encoded by Alistipes_sp_cv1_ERR1022444.RAST.CDS.4331.
- Dodecanoyl-ACP (n-C12:0ACP) + KDO(2)-lipid IV(A) → acyl carrier protein + KDO(2)-lipid IV(A) with laurate in the cytosol. Endotoxin Synthesis (lauroyl transferase) (EC 2.3.1.-), encoded by Alistipes_sp_cv1_ERR1022444.RAST.CDS.1194.
- KDO(2)-lipid IV(A) with laurate + Myristoyl-ACP (n-C14:0ACP) → acyl carrier protein + KDO(2)-lipid (A) in the cytosol. Endotoxin Synthesis (myristoyl transferase) (EC 2.3.1.-), no gene assigned.
- ADP-L-glycero-D-manno-heptose + KDO(2)-lipid (A) → ADP + proton + heptosyl-kdo2-lipidA in the cytosol. heptosyltransferase I (LPS core synthesis) (EC 2.4.1.-), no gene assigned.
- ADP-L-glycero-D-manno-heptose + heptosyl-kdo2-lipidA → ADP + proton + heptosyl-heptosyl-kdo2-lipidA in the cytosol. heptosyltransferase II (LPS core synthesis) (EC 2.4.1.-), no gene assigned.
- ATP + heptosyl-heptosyl-kdo2-lipidA → ADP + proton + phospho-heptosyl-heptosyl-kdo2-lipidA in the cytosol. LPS heptose kinase I (LPS core synthesis) (EC 2.7.1.166), no gene assigned.
- ADP-L-glycero-D-manno-heptose + phospho-heptosyl-heptosyl-kdo2-lipidA → ADP + proton + heptosyl-phospho-heptosyl-heptosyl-kdo2-lipidA in the cytosol. heptosyltransferase III (LPS core synthesis) (EC 2.4.1.-), no gene assigned.
- ATP + heptosyl-phospho-heptosyl-heptosyl-kdo2-lipidA → ADP + proton + phospho-heptosyl-phospho-heptosyl-heptosyl-kdo2-lipidA in the cytosol. LPS heptose kinase II (LPS core synthesis) (EC 2.7.1.167), no gene assigned.
- CMP-3-deoxy-D-manno-octulosonate + phospho-heptosyl-phospho-heptosyl-heptosyl-kdo2-lipidA → CMP + proton + kdo-phospho-heptosyl-phospho-heptosyl-heptosyl-kdo2-lipidA in the cytosol. 3-deoxy-D-manno-octulosonic acid transferase III (LPS core biosynthesis) (EC 2.4.99.12), no gene assigned.
- dTDP-L-rhamnose + kdo-phospho-heptosyl-phospho-heptosyl-heptosyl-kdo2-lipidA → dTDP + proton + inner core oligosaccharide lipid A (E coli) in the cytosol. rhamnosyltransferase I (LPS core biosynthesis) (EC 2.4.1.-), no gene assigned.
- inner core oligosaccharide lipid A (E coli) + UDPglucose → glucosyl-inner core oligosaccharide lipid A + proton + UDP in the cytosol. glucosyltransferase I (LPS core synthesis) (EC 2.4.1.-), no gene assigned.
- glucosyl-inner core oligosaccharide lipid A + UDPglucose → galactosyl-glucosyl-inner core oligosaccharide lipid A + proton + UDP in the cytosol. galactosyltransferase I (LPS core synthesis) (EC 2.4.1.-), no gene assigned.
- galactosyl-glucosyl-inner core oligosaccharide lipid A + UDPglucose → glucosyl-galactosyl-glucosyl-inner core oligosaccharide lipid A + proton + UDP in the cytosol. glucosyltransferase II (LPS core synthesis) (EC 2.4.1.-), no gene assigned.
- glucosyl-galactosyl-glucosyl-inner core oligosaccharide lipid A + UDPglucose → glucosyl-glucosyl-galactosyl-glucosyl-inner core oligosaccharide lipid A + proton + UDP in the cytosol. glucosyltransferase III (LPS core synthesis) (EC 2.4.1.-), no gene assigned.
- ADP-L-glycero-D-manno-heptose + glucosyl-glucosyl-galactosyl-glucosyl-inner core oligosaccharide lipid A → ADP + core oligosaccharide lipid A + proton in the cytosol. heptosyltransferase IV (LPS core synthesis) (EC 2.4.1.56), no gene assigned.
- CMP-3-deoxy-D-manno-octulosonate + 2,3,23-Tetrakis(beta-hydroxymyristoyl)-D-glucosaminyl-1,6-beta-D-glucosamine 1,4-bisphosphate → CMP + proton + KDO-lipid IV(A) in the cytosol. 3-deoxy-D-manno-octulosonic acid transferase (EC 2.4.99.12), encoded by Alistipes_sp_cv1_ERR1022444.RAST.CDS.4331.
- Sedoheptulose 7-phosphate ⇌ D-Glycero-D-manno-heptose 7-phosphate in the cytosol. sedoheptulose 7-phosphate isomerase (reversible) (EC 5.3.1.-), encoded by Alistipes_sp_cv1_ERR1022444.RAST.CDS.5279 or Alistipes_sp_cv1_ERR1022444.RAST.CDS.3412.
- ATP + D-Glycero-D-manno-heptose 7-phosphate → ADP + D-Glycero-D-manno-heptose 1,7-bisphosphate + proton in the cytosol. D-glycero-D-manno-heptose 7-phosphate kinase (EC 2.7.1.167, 2.7.7.70), no gene assigned.
- D-Glycero-D-manno-heptose 1,7-bisphosphate + Water → D-Glycero-D-manno-heptose 1-phosphate + hydrogenphosphate in the cytosol. D-glycero-D-manno-heptose 1,7-bisphosphate phosphatase (EC 3.1.3.82, 3.1.3.83), no gene assigned.
- ATP + D-Glycero-D-manno-heptose 1-phosphate + proton → ADP-D-glycero-D-manno-heptose + Diphosphate in the cytosol. D-glycero-D-manno-hepose 1-phosphate adenyltransferase (EC 2.7.1.167, 2.7.7.70), no gene assigned.
- ADP-D-glycero-D-manno-heptose → ADP-L-glycero-D-manno-heptose in the cytosol. ADP-D-glycero-D-manno-heptose epimerase (EC 5.1.3.20), no gene assigned.
- dTDP-4-dehydro-6-deoxy-L-mannose(2-) + proton + Nicotinamide adenine dinucleotide phosphate - reduced ⇌ dTDP-L-rhamnose + Nicotinamide adenine dinucleotide phosphate in the cytosol. dTDP-4-dehydrorhamnose reductase, reversible (EC 1.1.1.133), encoded by Alistipes_sp_cv1_ERR1022444.RAST.CDS.2328 or Alistipes_sp_cv1_ERR1022444.RAST.CDS.6177 or Alistipes_sp_cv1_ERR1022444.RAST.CDS.5624.
- Water + UDP-3-O-(3-hydroxytetradecanoyl)-N-acetylglucosamine → Acetate + UDP-3-O-(3-hydroxytetradecanoyl)-D-glucosamine in the cytosol. UDP-3-O-acetylglucosamine deacetylase (EC 3.5.1.108), encoded by Alistipes_sp_cv1_ERR1022444.RAST.CDS.5243.
- (R)-3-Hydroxytetradecanoyl-[acyl-carrier protein] + UDP-3-O-(3-hydroxytetradecanoyl)-D-glucosamine → acyl carrier protein + proton + UDP-2,3-bis(3-hydroxytetradecanoyl)glucosamine in the cytosol. UDP-3-O-(3-hydroxymyristoyl)glucosamine acyltransferase (EC 2.3.1.191), encoded by Alistipes_sp_cv1_ERR1022444.RAST.CDS.1488.
- 2,3-Bis(3-hydroxytetradecanoyl)-beta-D-glucosaminyl 1-phosphate + UDP-2,3-bis(3-hydroxytetradecanoyl)glucosamine → proton + Lipid A Disaccharide + UDP in the cytosol. Lipid A disaccaride synthase (EC 2.4.1.182), encoded by Alistipes_sp_cv1_ERR1022444.RAST.CDS.4668.
- ATP + Lipid A Disaccharide → ADP + proton + 2,3,23-Tetrakis(beta-hydroxymyristoyl)-D-glucosaminyl-1,6-beta-D-glucosamine 1,4-bisphosphate in the cytosol. Tetraacyldisaccharide 4kinase (EC 2.7.1.130), encoded by Alistipes_sp_cv1_ERR1022444.RAST.CDS.4158.
- Water + UDP-2,3-bis(3-hydroxytetradecanoyl)glucosamine → 2 proton + 2,3-Bis(3-hydroxytetradecanoyl)-beta-D-glucosaminyl 1-phosphate + UMP in the cytosol. UDP-sugar hydrolase (EC 3.6.1.45), encoded by Alistipes_sp_cv1_ERR1022444.RAST.CDS.4276.

Genes: Alistipes_sp_cv1_ERR1022444.RAST.CDS.4331, Alistipes_sp_cv1_ERR1022444.RAST.CDS.1194, Alistipes_sp_cv1_ERR1022444.RAST.CDS.4808, Alistipes_sp_cv1_ERR1022444.RAST.CDS.5924, Alistipes_sp_cv1_ERR1022444.RAST.CDS.3442, Alistipes_sp_cv1_ERR1022444.RAST.CDS.5351, Alistipes_sp_cv1_ERR1022444.RAST.CDS.4668, Alistipes_sp_cv1_ERR1022444.RAST.CDS.5279, Alistipes_sp_cv1_ERR1022444.RAST.CDS.3412, Alistipes_sp_cv1_ERR1022444.RAST.CDS.2328, Alistipes_sp_cv1_ERR1022444.RAST.CDS.6177, Alistipes_sp_cv1_ERR1022444.RAST.CDS.5624, Alistipes_sp_cv1_ERR1022444.RAST.CDS.4158, Alistipes_sp_cv1_ERR1022444.RAST.CDS.1488, Alistipes_sp_cv1_ERR1022444.RAST.CDS.5243, Alistipes_sp_cv1_ERR1022444.RAST.CDS.4276